AGORA2 Streptococcus pneumoniae GA43265: Hyaluronan metabolism
Organism: Streptococcus pneumoniae GA43265
3 reactions.

1. beta-glucuronidase, hyaluronan degradation (GLCAASE8e), EC 3.2.1.31
   H2O + hyaluronan => D-glucuronate + hyaluronan degradation product 1  (extracellular space)

2. beta-N-acetylhexosaminidase, hyaluronan degradation (NACHEX27e), EC 3.2.1.52
   H2O + hyaluronan degradation product 1 => N-acetyl-D-glucosamine + hyaluronan biosynthesis, precursor 1  (extracellular space)

3. beta-glucuronidase, hyaluronan degradation (GLCAASE9e), EC 3.2.1.31
   2 H2O + hyaluronan biosynthesis, precursor 1 => N-acetyl-D-glucosamine + D-glucuronate  (extracellular space)